Glycerophospholipid metabolism in Bacillus anthracis str. Ames
Subsystem of Bacillus anthracis str. Ames (ModelSEED/ProjectNotebooks), a genome-scale metabolic model of Bacillus anthracis str. Ames. It holds 6 reactions and 7 genes.
The model file names no subsystems; reactions are grouped by the subsystem or pathway that their identifiers have in BiGG, VMH, KEGG or MetaCyc, so a group may be only a fragment of its pathway.

- Glycerophosphocholine + H2O <-> Glycerol-3-phosphate + Choline in the cytosol. sn-Glycero-3-phosphocholine glycerophosphohydrolase (EC 3.1.4.2, 3.1.4.46), encoded by peg_4049 or peg_552 or peg_2456 or peg_3261.
- H2O + Glycerophosphoethanolamine <-> Aminoethanol + Glycerol-3-phosphate in the cytosol. sn-Glycero-3-phosphoethanolamine glycerophosphohydrolase (EC 3.1.4.2, 3.1.4.46), encoded by peg_4049 or peg_552 or peg_2456 or peg_3261.
- NADP + Glycerol-3-phosphate <-> H+ + NADPH + Glycerone-phosphate in the cytosol. sn-Glycerol-3-phosphate:NADP+ 2-oxidoreductase (EC 1.1.1.94), encoded by peg_1405.
- Glycerol-3-phosphate + NAD <-> H+ + NADH + Glycerone-phosphate in the cytosol. sn-Glycerol-3-phosphate:NAD+ 2-oxidoreductase (EC 1.1.1.8, 1.1.1.94), encoded by peg_1405.
- FAD + Glycerol-3-phosphate <-> FADH2 + Glycerone-phosphate in the cytosol. sn-Glycerol-3-phosphate:(acceptor) 2-oxidoreductase (EC 1.1.5.3, 1.1.99.5), encoded by peg_956.
- CTP + Glycerol-3-phosphate <-> PPi + CDPglycerol in the cytosol. CTP:sn-glycerol-3-phosphate cytidylyltransferase (EC 2.7.7.39), encoded by GAP.

Genes: peg_4049, peg_552, peg_2456, peg_3261, peg_1405, peg_956, GAP